One subsystem of SRR9219860.asm1 (Gibbons-Lab/2021_microbiome_course_data), a genome-scale metabolic model of an organism or community that the file does not name: 8 reactions and 10 genes.
The model file names no subsystems; reactions are grouped by the subsystem or pathway that their identifiers have in BiGG, VMH, KEGG or MetaCyc, so a group may be only a fragment of its pathway.

- Chorismate + Ammonium -> Anthranilate + H2O + H+ + Pyruvate in the cytosol. Anthranilate synthase 2 (EC 4.1.3.27), encoded by k141_360_99 or k141_499_2 or (k141_1271_173 and k141_360_99) or (k141_360_98 and k141_360_99) or (k141_360_99 and k141_499_2). KEGG R00985; MetaNetX MNXR95844.
- L-Glutamate + H+ + Prephenate <-> L-Arogenate + 2-Oxoglutarate in the cytosol. Prephenate transaminase, encoded by k141_244_48.
- L-Arogenate -> CO2 + H2O + L-Phenylalanine in the cytosol. L-Arogenate hydro-lyase (EC 4.2.1.51, 4.2.1.91), encoded by k141_1342_1 or k141_1974_52. Rhea 12536, 12537; KEGG R00691; MetaNetX MNXR95958.
- L-Phenylalanine <-> D-phenylalanine + 2 H+ in the cytosol. Phenylalanine racemase, no gene assigned.
- Pyrroloquinoline-quinone + Quinate <-> 3-Dehydroquinate + Reduced pyrroloquinoline-quinone in the cytosol. Quinate dehydrogenase  pyrroloquinoline quinone (EC 1.1.5.8, 1.1.99.25), encoded by k141_1825_299. KEGG R01873; MetaNetX MNXR103395.
- NADP+ + Quinate <-> 3-Dehydroquinate + H+ + NADPH in the cytosol. Quinate dehydrogenase  NADP, encoded by k141_1181_3.
- Pyrroloquinoline-quinone + Shikimate <-> 3-Dehydroshikimate + Reduced pyrroloquinoline-quinone in the cytosol. QSDH, encoded by k141_1825_299.
- 3-Dehydroshikimate + H+ + NADH -> NAD+ + Shikimate in the cytosol. SKDH_1, encoded by k141_624_277.

Genes: k141_360_99, k141_499_2, k141_1271_173, k141_360_98, k141_244_48, k141_1342_1, k141_1974_52, k141_1825_299, k141_1181_3, k141_624_277

Subsystem: Phenylalanine, tyrosine and tryptophan biosynthesis